Organism: Rattus norvegicus
Category: Metabolic

Description:
A triglyceride (TG, triacylglycerol, TAG, or triacylglyceride) is an ester derived from glycerol and three fatty acids. Triglycerides are the main constituents of body fat in humans and other animals, as well as vegetable fat. They are also present in the blood to enable the bidirectional transference of adipose fat and blood glucose from the liver, and are a major component of human skin oils (Wikipedia). De novo biosynthesis of triglycerides is also known as the phosphatidic acid pathway, and it is mainly associated with the liver and adipose tissue. All membrane-localized enzymes are coloured dark green in the image. First, dihydroxyacetone phosphate (or glycerone phosphate) from glycolysis is used by the cytosolic enzyme glycerol-3-phosphate dehydrogenase [NAD(+)] to synthesize sn-glycerol 3-phosphate. Second, the mitochondrial outer membrane enzyme glycerol-3-phosphate acyltransferase esterifies an acyl-group to the sn-1 position of sn-glycerol 3-phosphate to form 1-acyl-sn-glycerol 3-phosphate (lysophosphatidic acid or LPA). The next three steps are localized to the endoplasmic reticulum membrane. The enzyme 1-acyl-sn-glycerol-3-phosphate acyltransferase converts LPA into phosphatidic acid (1,2-diacyl-sn-glycerol 3-phosphate) by esterifying an acyl-group to the sn-2 position of the glycerol backbone. Next, magnesium-dependent phosphatidate phosphatase catalyzes the conversion of phosphatidic acid into diacylglycerol. Last, the enzyme diacylglycerol O-acyltransferase synthesizes triacylglycerol from diacylglycerol and a fatty acyl-CoA.

Reactions and transport:
1. NADH + Dihydroxyacetone phosphate + Hydrogen Ion => NAD + Glycerol 3-phosphate; catalysed by Glycerol-3-phosphate dehydrogenase [NAD(+)], cytoplasmic (Gpd1l)
2. Oleoyl-CoA + Glycerol 3-phosphate => Coenzyme A + LPA(18:1(9Z)/0:0); catalysed by Glycerol-3-phosphate acyltransferase 2, mitochondrial (Gpat2)
3. Transport: LPA(18:1(9Z)/0:0) [Mitochondrial Outer Membrane] => LPA(18:1(9Z)/0:0) [Endoplasmic Reticulum Membrane]
4. Eicosapentaenoyl-CoA + LPA(18:1(9Z)/0:0) => Coenzyme A + PA(18:1(9Z)/20:5(5Z,8Z,11Z,14Z,17Z)); catalysed by 1-acylglycerol-3-phosphate O-acyltransferase 1
5. PA(18:1(9Z)/20:5(5Z,8Z,11Z,14Z,17Z)) + Water => DG(18:1(9Z)/20:5(5Z,8Z,11Z,14Z,17Z)/0:0) + Phosphate; catalysed by Lipin 2
6. DG(18:1(9Z)/20:5(5Z,8Z,11Z,14Z,17Z)/0:0) + Adrenoyl-CoA => Coenzyme A + TG(18:1(9Z)/20:5(5Z,8Z,11Z,14Z,17Z)/22:4(7Z,10Z,13Z,16Z)); catalysed by Diacylglycerol O-acyltransferase (Dgat1)

Linked pathways:
Glycolysis via Dihydroxyacetone phosphate

Proteins:
Glycerol-3-phosphate dehydrogenase [NAD(+)] (Gpd1l, D3ZAP9); Glycerol-3-phosphate acyltransferase 2, mitochondrial (Gpat2, D3ZI76); 1-acylglycerol-3-phosphate O-acyltransferase 1; Lipin 2; Diacylglycerol O-acyltransferase 1 (Dgat1, Q9ERM3)

Metabolites:
Adrenoyl-CoA; Coenzyme A; DG(18:1(9Z)/20:5(5Z,8Z,11Z,14Z,17Z)/0:0); Dihydroxyacetone phosphate; Eicosapentaenoyl-CoA; Glycerol 3-phosphate; Hydrogen Ion; LPA(18:1(9Z)/0:0); NAD; NADH; Oleoyl-CoA; PA(18:1(9Z)/20:5(5Z,8Z,11Z,14Z,17Z)); Phosphate; TG(18:1(9Z)/20:5(5Z,8Z,11Z,14Z,17Z)/22:4(7Z,10Z,13Z,16Z)); Water

Pathway: De Novo Triacylglycerol Biosynthesis TG(18:1(9Z)/20:5(5Z,8Z,11Z,14Z,17Z)/22:4(7Z,10Z,13Z,16Z)) (SMP0090600, PW091620)